Cardiolipin Biosynthesis CL(18:1(11Z)/18:1(11Z)/18:1(11Z)/18:2(9Z,12Z)) (SMP0081738, PW082754)

Organism: Arabidopsis thaliana
Category: Metabolic

Reactions and transport:
1. NADH + Dihydroxyacetone phosphate + Hydrogen Ion => NAD + Glycerol 3-phosphate; catalysed by Glycerol-3-phosphate dehydrogenase [NAD(+)], chloroplastic (DHAPRD)
2. Glycerol 3-phosphate + cis-Vaccenoyl-CoA => Coenzyme A + LPA(18:1(11Z)/0:0); catalysed by glycerol-3-phosphate acyltransferase 1 (GPAT1)
3. LPA(18:1(11Z)/0:0) + cis-Vaccenoyl-CoA => Coenzyme A + PA(18:1(11Z)/18:1(11Z)); catalysed by 1-acyl-sn-glycerol-3-phosphate acyltransferase 3 (LPAT3)
4. Transport: PA(18:1(11Z)/18:1(11Z)) [Mitochondrial Outer Membrane] => PA(18:1(11Z)/18:1(11Z)) [Mitochondrial Inner Membrane]
5. Cytidine triphosphate + PA(18:1(11Z)/18:1(11Z)) => Pyrophosphate + CDP-DG(18:1(11Z)/18:1(11Z)); catalysed by Phosphatidate cytidylyltransferase 1 (CDS1); EC 2.7.7.41
6. CDP-DG(18:1(11Z)/18:1(11Z)) + Glycerol 3-phosphate => Cytidine monophosphate + PGP(18:1(11Z)/18:1(11Z)); catalysed by CDP-diacylglycerol--glycerol-3-phosphate 3-phosphatidyltransferase 1, chloroplastic (PGP1); EC 2.7.8.5
7. Water + PGP(18:1(11Z)/18:1(11Z)) => Phosphate + PG(18:1(11Z)/18:1(11Z)); catalysed by Putative dual specificity protein phosphatase DSP8 (AT2G35680)
8. CDP-DG(18:1(11Z)/18:2(9Z,12Z)) + PG(18:1(11Z)/18:1(11Z)) => Cytidine monophosphate + CL(18:1(11Z)/18:1(11Z)/18:1(11Z)/18:2(9Z,12Z)); catalysed by Cardiolipin synthase (CMP-forming), mitochondrial (CLS)

Linked pathways:
Glycolysis via Dihydroxyacetone phosphate

Proteins:
Cardiolipin synthase (CMP-forming), mitochondrial (CLS, Q93YW7); Phosphatidate cytidylyltransferase 1 (CDS1, O04928); 1-acyl-sn-glycerol-3-phosphate acyltransferase 3 (LPAT3, Q9SYC8); Putative dual specificity protein phosphatase DSP8 (AT2G35680, Q9ZQP1); glycerol-3-phosphate acyltransferase 1 (GPAT1, Q9SHJ5); CDP-diacylglycerol--glycerol-3-phosphate 3-phosphatidyltransferase 1, chloroplastic (PGP1, O80952); Glycerol-3-phosphate dehydrogenase [NAD(+)] 1, chloroplastic (DHAPRD, Q9SCX9)

Metabolites:
CDP-DG(18:1(11Z)/18:1(11Z)); CDP-DG(18:1(11Z)/18:2(9Z,12Z)); CL(18:1(11Z)/18:1(11Z)/18:1(11Z)/18:2(9Z,12Z)); Coenzyme A; Cytidine monophosphate; Cytidine triphosphate; Dihydroxyacetone phosphate; Glycerol 3-phosphate; Hydrogen Ion; LPA(18:1(11Z)/0:0); NAD; NADH; PA(18:1(11Z)/18:1(11Z)); PG(18:1(11Z)/18:1(11Z)); PGP(18:1(11Z)/18:1(11Z)); Phosphate; Pyrophosphate; Water; cis-Vaccenoyl-CoA

Summary:
Cardiolipin (CL) is an important component of the inner mitochondrial membrane, and it is essential for the optimal function of numerous enzymes that are involved in mitochondrial energy metabolism (Wikipedia). Cardiolipin biosynthesis occurs mainly in the mitochondria. All membrane-localized enzymes are coloured dark green in the image. First, dihydroxyacetone phosphate (or glycerone phosphate) from glycolysis is used by the chloroplastic enzyme glycerol-3-phosphate dehydrogenase [NAD(+)] to synthesize sn-glycerol 3-phosphate. Second, the mitochondrial enzyme glycerol-3-phosphate acyltransferase esterifies an acyl-group to the sn-1 position of sn-glycerol 3-phosphate to form 1-acyl-sn-glycerol 3-phosphate (lysophosphatidic acid or LPA). Third, the enzyme 1-acyl-sn-glycerol-3-phosphate acyltransferase converts LPA into phosphatidic acid (PA or 1,2-diacyl-sn-glycerol 3-phosphate) by esterifying an acyl-group to the sn-2 position of the glycerol backbone. PA is then transferred to the inner mitochondrial membrane to continue cardiolipin synthesis. Fourth, magnesium-dependent phosphatidate cytidylyltransferase catalyzes the conversion of PA into CDP-diacylglycerol. Fifth, CDP-diacylglycerol--glycerol-3-phosphate 3-phosphatidyltransferase synthesizes phosphatidylglycerophosphate (PGP). Sixth, phosphatidylglycerophosphatase and protein-tyrosine phosphatase dephosphorylates PGP to form phosphatidylglycerol (PG). Last, cardiolipin synthase catalyzes the synthesis of cardiolipin by transferring a phosphatidyl group from a second CDP-diacylglycerol to PG. It requires a divalent metal cation cofactor.

References:
PMID 22409430, PMID 22303259